654.213 (emmamglass/ProbioticsAndWomensHealth): beta-Alanine metabolism
Organism: Aeromonas veronii
8 reactions and 11 genes.
The model file names no subsystems; reactions are grouped by the subsystem or pathway that their identifiers have in BiGG, VMH, KEGG or MetaCyc, so a group may be only a fragment of its pathway.
Gene identifiers with a prefix, such as avr:B565_0798, appear to be sequence matches in KEGG and can belong to other species.

reaction | equation | compartment | EC | gene rule | PMID
rxn00346_c: L-Aspartate 1-Carboxy-Lyase (Beta-Alanine-Forming) | L-Aspartate + H+ => beta-Alanine + CO2 | cytosol | 4.1.1.11, 4.1.1.15 | avr:B565_0798 | -
rxn31895_c: 3-aminopropanal:NAD+ oxidoreductase | 3-Aminopropanal + H2O + NAD <=> NADH + 2 H+ + beta-Alanine | cytosol | 1.2.1.-, 1.2.1.19, 1.2.1.3 | bxe:Bxe_A0172 | -
rxn28267_c: 3-Aminopropanoate:2-oxoglutarate aminotransferase | 2-Oxoglutarate + beta-Alanine <=> L-Glutamate + 3-Oxopropanoate | cytosol | 2.6.1.19, 2.6.1.55 | avo:AMS64_17070 or avr:B565_1686 | -
rxn23817_c: 3-Oxopropanoate:NAD+ oxidoreductase (decarboxylating, | 3-Oxopropanoate + NAD + CoA <=> NADH + CO2 + Acetyl-CoA | cytosol | 1.2.1.18, 1.2.1.27 | avr:B565_3828 | -
rxn37807_c: 3-Oxopropanoate:NADP+ oxidoreductase (decarboxylating, | NADP + CoA + 3-Oxopropanoate <=> NADPH + CO2 + Acetyl-CoA | cytosol | 1.2.1.18 | avr:B565_3828 | -
rxn32234_c: Beta-Alanine--Pyruvate Aminotransferase | L-Alanine + 3-Oxopropanoate <=> Pyruvate + beta-Alanine | cytosol | 2.6.1.18 | avo:AMS64_22440 | -
rxn35352_c: Pantoate:Beta-Alanine Ligase (Amp-Forming) | ATP + beta-Alanine + Pantoate => PPi + AMP + 2 H+ + PAN | cytosol | 6.3.2.1 | avr:B565_0665 | -
rxn32064_c: 3-Hydroxypropionyl-CoA hydro-lyase | 3-Hydroxypropanoyl-CoA <=> H2O + Acrylyl-CoA | cytosol | 4.2.1.116, 4.2.1.17 | dex:HWD60_13890 or txi:TH3_10075 or avr:B565_2037 or avr:B565_3934 | -